4_gapfilling_aucome (AuReMe/MeneVal): genome-scale metabolic model of an organism or community that the file does not name (continued)
- crotonyl-CoA/ethylmalonyl-CoA/hydroxybutyryl-CoA cycle (engineered): 2, 3
- beta-(1,4)-mannan degradation: 2, 5
- beta-1,4-D-mannosyl-N-acetyl-D-glucosamine degradation: 2, 5
- 1,5-anhydrofructose degradation: 2, 2
- D-mannose degradation I: 2, 57
- peptidoglycan biosynthesis I (meso-diaminopimelate containing): 2, 2
- mitochondrial NADPH production (yeast): 2, 14
- NAD phosphorylation and dephosphorylation: 2, 3
- NAD phosphorylation and transhydrogenation: 2, 3
- NADH to cytochrome bo oxidase electron transfer I: 2, 25
- NADH to cytochrome bd oxidase electron transfer I: 2, 26
- NAD salvage pathway III (to nicotinamide riboside): 2, 8
- nitrate reduction V (assimilatory): 2, 16
- hydroxymethylpyrimidine salvage: 2, 2
- L-arginine degradation I (arginase pathway): 2, 2
- methylgallate degradation: 2, 4
- protocatechuate degradation I (meta-cleavage pathway): 2, 4
- oxalate degradation II: 2, 2
- CO2 fixation into oxaloacetate (anaplerotic): 2, 4
- chitin biosynthesis: 2, 3
- L-cysteine biosynthesis IX (Trichomonas vaginalis): 2, 5
- cardiolipin biosynthesis III: 2, 6
- phosphatidylglycerol biosynthesis I (plastidic): 2, 6
- cardiolipin biosynthesis II: 2, 6
- phosphatidylglycerol biosynthesis II (non-plastidic): 2, 6
- phosphatidylethanolamine biosynthesis I: 2, 2
- starch degradation V: 2, 3
- phospholipases: 2, 3
- L-phenylalanine biosynthesis III (cytosolic, plants): 2, 3
- glutathione-glutaredoxin redox reactions: 2, 4
- (S)-propane-1,2-diol degradation: 2, 3
- reductive monocarboxylic acid cycle: 2, 6
- pyruvate fermentation to acetate VI: 2, 5
- pyruvate fermentation to acetate V: 2, 6
- L-sorbose degradation: 2, 4
- glycerol-3-phosphate to fumarate electron transfer: 2, 8
- hydrogen to fumarate electron transfer: 2, 16
- canavanine biosynthesis: 2, 3
- L-phenylalanine degradation III: 2, 9
- phosalacine biosynthesis: 2, 1
- phosphinothricin tripeptide biosynthesis: 2, 1
- yersiniabactin biosynthesis: 2, 4
- thymine degradation: 2, 2
- pyruvate to cytochrome bo oxidase electron transfer: 2, 6
- pyruvate to cytochrome bd oxidase electron transfer: 2, 7
- tRNA methylation (yeast): 2, 2
- two-component alkanesulfonate monooxygenase: 2, 7
- thiamine diphosphate biosynthesis II (Bacillus): 2, 2
- thiamine diphosphate biosynthesis I (E. coli): 2, 2
- selenate reduction: 2, 2
- NADH repair (prokaryotes): 2, 0
- NADH repair: 2, 0
- lipoate biosynthesis and incorporation III (Bacillus): 2, 2
- lipoate salvage II: 2, 1
- diacylglycerol and triacylglycerol biosynthesis: 2, 3
- L-phenylalanine degradation V: 2, 3
- ethylene biosynthesis II (microbes): 2, 1
- phospholipid remodeling (phosphatidylethanolamine, yeast): 2, 3
- ubiquinol-6 biosynthesis from 4-aminobenzoate (yeast): 2, 2
- dimethyl sulfide degradation II (oxidation): 2, 1
- L-methionine degradation II: 2, 0
- felinine and 3-methyl-3-sulfanylbutan-1-ol biosynthesis: 2, 0
- glutathione-mediated detoxification I: 2, 0
- sterol:steryl ester interconversion (yeast): 2, 2
- 1,2-propanediol biosynthesis from lactate (engineered): 2, 2
- nitrate reduction IX (dissimilatory): 2, 18
- D-arginine degradation: 2, 1
- starch degradation I: 2, 4
- heme b biosynthesis IV (Gram-positive bacteria): 2, 2
- dissimilatory sulfate reduction I (to hydrogen sufide)): 2, 6
- cyanuric acid degradation I: 2, 2
- cyanuric acid degradation II: 2, 2
- sphingolipid biosynthesis (yeast): 2, 1
- ophthalmate biosynthesis: 2, 3
- NADPH repair (prokaryotes): 2, 0
- NADPH repair (eukaryotes): 2, 0
- bryostatin biosynthesis: 2, 2
- anandamide biosynthesis I: 2, 3
- succinate to chytochrome c oxidase via cytochrome c6: 2, 11
- bis(guanylyl molybdopterin) cofactor sulfurylation: 2, 3
- benzoyl-CoA degradation I (aerobic): 2, 5
- phenylacetate degradation I (aerobic): 2, 5
- pyruvate fermentation to acetate VIII: 2, 2
- long chain fatty acid ester synthesis (engineered): 2, 3
- trehalose biosynthesis II: 2, 2
- lipoate salvage I: 2, 1
- di-trans,poly-cis-undecaprenyl phosphate biosynthesis: 2, 6
- ubiquinol-6 biosynthesis from 4-hydroxybenzoate (eukaryotic): 2, 2
- ubiquinol-7 biosynthesis (eukaryotic): 2, 2
- ubiquinol-10 biosynthesis (eukaryotic): 2, 2
- bile acid biosynthesis, neutral pathway: 2, 1
- spermine and spermidine degradation I: 2, 1
- queuosine biosynthesis III (queuosine salvage): 2, 2
- lipoate biosynthesis and incorporation II: 2, 2
- cyanate degradation: 2, 3
- hydrogen to trimethylamine N-oxide electron transfer: 2, 14
- glycerol-3-phosphate to cytochrome bo oxidase electron transfer: 2, 9
- NADH to cytochrome bd oxidase electron transfer II: 2, 19
- succinate to cytochrome bd oxidase electron transfer: 2, 15
- proline to cytochrome bo oxidase electron transfer: 2, 6
- NADH to cytochrome bo oxidase electron transfer II: 2, 18
- succinate to cytochrome bo oxidase electron transfer: 2, 14
- nitrate reduction VIIIb (dissimilatory): 2, 27
- oleate beta-oxidation (thioesterase-dependent, yeast): 2, 5
- methylphosphonate degradation II: 2, 7
- chitobiose degradation: 2, 5
- caffeine degradation III (bacteria, via demethylation): 2, 5
- theophylline degradation: 2, 5
- lipoate biosynthesis and incorporation I: 2, 2
- succinate to cytochrome c oxidase via plastocyanin: 2, 11
- spermidine biosynthesis I: 2, 2
- assimilatory sulfate reduction III: 2, 4
- lactose and galactose degradation I: 2, 6
- thiamine salvage I: 2, 2
- L-threonine degradation III (to methylglyoxal): 2, 1
- aminopropanol phosphate biosynthesis II: 2, 1
- trehalose biosynthesis I: 2, 2
- teichuronic acid biosynthesis (B. subtilis 168): 2, 2
- UDP-N-acetyl-alpha-D-mannosaminouronate biosynthesis: 2, 2
- xanthine and xanthosine salvage: 2, 3
- D-xylose degradation I: 2, 3
- L-carnitine degradation III: 1, 1
- L-malate degradation II: 1, 1
- phosphatidate biosynthesis (yeast): 1, 1
- D-malate degradation: 1, 1
- anthranilate degradation I (aerobic): 1, 1
- 2-nitrobenzoate degradation II: 1, 1
- aerobactin biosynthesis: 1, 1
- formate oxidation to CO2: 1, 12
- benzoyl-CoA degradation II (anaerobic): 1, 2
- benzoyl-CoA degradation III (anaerobic): 1, 2
- coenzyme B/coenzyme M regeneration I (methanophenazine-dependent): 1, 1
- fructose degradation: 1, 1
- L-lysine degradation V: 1, 12
- 2-amino-3-carboxymuconate semialdehyde degradation to glutaryl-CoA: 1, 3
- 2-oxobutanoate degradation II: 1, 1
- cyclopropane fatty acid (CFA) biosynthesis: 1, 1
- cis-vaccenate biosynthesis: 1, 1
- heparan sulfate biosynthesis: 1, 1
- protein O-mannosylation II (mammals, core M1 and core M2): 1, 1
- protein O-mannosylation III (mammals, core M3): 1, 1
- protein N-glycosylation initial phase (eukaryotic): 1, 1
- protein O-mannosylation I (yeast): 1, 1
- tRNA splicing I: 1, 1
- NAD biosynthesis III (from nicotinamide): 1, 2
- NAD salvage pathway IV (from nicotinamide riboside): 1, 2
- lipid A-core biosynthesis (P. gingivalis): 1, 1
- malonate decarboxylase activation: 1, 1
- gallate biosynthesis: 1, 1
- 3-oxoadipate degradation: 1, 1
- mannosylglycerate biosynthesis I: 1, 1
- protein N-glycosylation processing phase (plants and animals): 1, 1
- protein N-glycosylation processing phase (yeast): 1, 1
- (1,4)-beta-D-xylan degradation: 1, 1
- cellulose and hemicellulose degradation (cellulolosome): 1, 1
- arsenate detoxification II: 1, 1
- arsenate detoxification III (mycothiol): 1, 1
- roxarsone degradation I: 1, 1
- 4-hydroxy-4-methyl-L-glutamate biosynthesis: 1, 1
- trans-4-hydroxy-L-proline degradation I: 1, 1
- 8-amino-7-oxononanoate biosynthesis III: 1, 2
- triethylamine degradation: 1, 3
- 2-hydroxypenta-2,4-dienoate degradation: 1, 3
- sulfoacetaldehyde degradation IV: 1, 3
- 2-aminoethylphosphonate degradation I: 1, 3
- acetate and ATP formation from acetyl-CoA II: 1, 1
- acetate conversion to acetyl-CoA: 1, 1
- cis-genanyl-CoA degradation: 1, 1
- ethanol degradation III: 1, 1
- glycine degradation (Stickland reaction): 1, 2
- pyruvate fermentation to (R)-acetoin II: 1, 6
- polyhydroxybutanoate biosynthesis: 1, 4
- ethylmalonyl-CoA pathway: 1, 4
- fatty acid biosynthesis initiation (type I): 1, 4
- jadomycin biosynthesis: 1, 4
- phosphate acquisition: 1, 3
- N-acetylneuraminate and N-acetylmannosamine degradation II: 1, 2
- alkane biosynthesis I: 1, 1
- 4-aminobenzoate biosynthesis II: 1, 2
- adenine and adenosine salvage II: 1, 1
- menaquinol-8 biosynthesis: 1, 2
- PWY-8072: 1, 3
- acetaldehyde biosynthesis I: 1, 11
- plasmalogen biosynthesis I (aerobic): 1, 1
- melibiose degradation: 1, 3
- putrescine degradation V: 1, 3
- putrescine degradation IV: 1, 3
- ammonia oxidation I (aerobic): 1, 1
- adenosine nucleotides degradation III: 1, 1
- 4-hydroxy-2(1H)-quinolone biosynthesis: 1, 3
- acridone alkaloid biosynthesis: 1, 3
- arginine dependent acid resistance: 1, 2
- L-arginine degradation IV (arginine decarboxylase/agmatine deiminase pathway): 1, 2
- putrescine biosynthesis II: 1, 2
- L-arginine degradation V (arginine deiminase pathway): 1, 1
- parathion degradation: 1, 2
- L-asparagine biosynthesis II: 1, 2
- L-asparagine biosynthesis I: 1, 1
- L-aspartate degradation I: 1, 4
- L-aspartate biosynthesis: 1, 4
- L-asparagine degradation I: 1, 3
- beta-alanine biosynthesis III: 1, 1
- ATP biosynthesis: 1, 12
- glycine betaine biosynthesis II (Gram-positive bacteria): 1, 2
- kojibiose degradation: 1, 1
- trehalose degradation III: 1, 1
- lactose degradation III: 1, 1
- L-isoleucine degradation II: 1, 1
- anteiso-branched-chain fatty acid biosynthesis: 1, 1
- L-leucine degradation III: 1, 1
- odd iso-branched-chain fatty acid biosynthesis: 1, 1
- L-leucine degradation IV (Stickland reaction): 1, 1
- L-valine degradation II: 1, 1
- even iso-branched-chain fatty acid biosynthesis: 1, 1
- 3-chlorocatechol degradation II (ortho): 1, 2
- 4-chlorocatechol degradation: 1, 2
- D-carnitine degradation II: 1, 1
- methanol oxidation to formaldehyde IV: 1, 2
- cellulose biosynthesis: 1, 3
- salinosporamide A biosynthesis: 1, 2
- L-tyrosine biosynthesis III: 1, 2
- L-tyrosine biosynthesis II: 1, 2
- L-phenylalanine biosynthesis II: 1, 2
- bacilysin biosynthesis: 1, 2
- UTP and CTP dephosphorylation II: 1, 1
- starch degradation IV: 1, 1
- pyrimidine nucleobases salvage II: 1, 1
- arsenite to oxygen electron transfer (via azurin): 1, 5
- arsenite oxidation I (respiratory): 1, 5
- D-arabinose degradation II: 1, 1
- alginate degradation: 1, 2
- phosphatidate metabolism, as a signaling molecule: 1, 2
- 1,4-dichlorobenzene degradation: 1, 2
- NADH to dimethyl sulfoxide electron transfer: 1, 7
- PWY-8274: 1, 2
- vancomycin resistance I: 1, 2
- PWY-8188: 1, 2
- demethylmenaquinol-8 biosynthesis I: 1, 1
- fatty acid beta-oxidation III (unsaturated, odd number): 1, 2
- shinorine biosynthesis: 1, 5
- methyl-coenzyme M oxidation to CO2: 1, 1
- methanogenesis from H2 and CO2: 1, 1
- methyl phomopsenoate biosynthesis: 1, 1
- sucrose degradation VII (sucrose 3-dehydrogenase): 1, 3
- 4-aminobutanoate degradation I: 1, 1
- D-galactarate degradation II: 1, 2
- PWY-8225: 1, 1
- GDP-N-formyl-alpha-D-perosamine biosynthesis: 1, 1
- GDP-6-deoxy-D-talose biosynthesis: 1, 1
- GDP-mycosamine biosynthesis: 1, 1
- GDP-D-rhamnose biosynthesis: 1, 1
- GDP-D-perosamine biosynthesis: 1, 1
- 2-O-alpha-mannosyl-D-glycerate degradation: 1, 2
- Escherichia coli serotype O:21/Salmonella enterica serotype O:38 O antigen biosynthesis: 1, 1
- Escherichia coli serotype O:52 O antigen biosynthesis: 1, 1
- Salmonella enterica serotype O:6,7 O antigen biosynthesis: 1, 1
- Escherichia coli serotype O:15 O antigen biosynthesis: 1, 1
- Escherichia coli serotype O:86 O antigen biosynthesis: 1, 1
- Escherichia coli serotype O:104 O antigen biosynthesis: 1, 1
- Escherichia coli serotype O:49 O antigen biosynthesis: 1, 1
- Escherichia coli serotype O:8 O antigen biosynthesis: 1, 1
- Salmonella enterica serotype O:13 O antigen biosynthesis: 1, 1
- Escherichia coli serotype O:127 O antigen biosynthesis: 1, 1
- Escherichia coli serotype O:9a O antigen biosynthesis: 1, 1
- Escherichia coli serotype O:56 O antigen biosynthesis: 1, 1
- Escherichia coli serotype O:51/Salmonella enterica serotype O:57 O antigen biosynthesis: 1, 1
- Escherichia coli serotype O:55/Salmonella enterica serotype O:50 O antigen biosynthesis: 1, 1
- Escherichia coli serotype O:169 O antigen biosynthesis: 1, 1
- Salmonella enterica serotype O:39 O antigen biosynthesis: 1, 1
- Escherichia coli serotype O:7 O antigen biosynthesis: 1, 1
- Escherichia coli serotype O:183/Shigella boydii serotype O:10 O antigen biosynthesis: 1, 1
- Escherichia coli serotype O:117 O antigen biosynthesis: 1, 1
- Escherichia coli serotype O:152 O antigen biosynthesis: 1, 1
- Escherichia coli serotype O:50 O antigen biosynthesis: 1, 1
- Escherichia coli serotype O:149/Shigella boydii serotype O1 O antigen biosynthesis: 1, 1
- Shigella boydii serotype 6 O antigen biosynthesis: 1, 1
- Escherichia coli serotype O:71/Salmonella enterica serotype O:28ac O antigen biosynthesis: 1, 1
- Escherichia coli serotype O:9 O antigen biosynthesis: 1, 1
- Escherichia coli serotype O:128 O antigen biosynthesis: 1, 1
- Escherichia coli serotype O:2 O antigen biosynthesis: 1, 1
- Escherichia coli serotype O:111/Salmonella enterica serotype O:35 O antigen biosynthesis: 1, 1
- Escherichia coli serotype O:177 O antigen biosynthesis: 1, 1
- Salmonella enterica serotype O:18 O antigen biosynthesis: 1, 1
- Escherichia coli serotype O:157/Salmonella enterica serotype O:30 O antigen biosynthesis: 1, 1
- Escherichia coli serotype O:107 O antigen biosynthesis: 1, 1
- Escherichia coli serotype O:77/Salmonella enterica serotype O:6,14 O antigen biosynthesis: 1, 1
- D-glucarate degradation II: 1, 2
- D-gluconate degradation: 1, 3
- L-glutamate biosynthesis II: 1, 2
- L-glutamate degradation X: 1, 2
- ethene biosynthesis IV (engineered): 1, 1
- L-glutamate degradation I: 1, 1
- L-glutamine degradation II: 1, 5
- L-glutamine degradation I: 1, 14
- glutaminyl-tRNAgln biosynthesis via transamidation: 1, 14
- L-asparagine biosynthesis III (tRNA-dependent): 1, 14
- ammonia assimilation cycle I: 1, 1
- ammonia assimilation cycle II: 1, 1
- L-glutamine biosynthesis I: 1, 1
- homoglutathione biosynthesis: 1, 2
- ergothioneine biosynthesis I (bacteria): 1, 2
- L-glutamate degradation IX (via 4-aminobutanoate): 1, 2
- L-glutamate biosynthesis III: 1, 7
- glycolate and glyoxylate degradation III: 1, 1
- glycine biosynthesis I: 1, 1
- glycine betaine degradation II (mammalian): 1, 1
- (3R)-linalool biosynthesis: 1, 1
- linalool biosynthesis I: 1, 1
- geranyl diphosphate biosynthesis: 1, 1
- (3S)-linalool biosynthesis: 1, 1
- viridicatumtoxin biosynthesis: 1, 1
- ipsdienol biosynthesis: 1, 1
- glutathionylspermidine biosynthesis: 1, 2
- preQ0 biosynthesis: 1, 2
- L-arginine degradation X (arginine monooxygenase pathway): 1, 8
- guanine and guanosine salvage III: 1, 1
- 6-hydroxymethyl-dihydropterin diphosphate biosynthesis V (Pyrococcus): 1, 1
- heme a biosynthesis: 1, 1
- acyl carrier protein activation: 1, 3
- FeMo cofactor biosynthesis: 1, 1
- L-methionine salvage from L-homocysteine: 1, 2
- L-homocysteine biosynthesis: 1, 1
- hydrogen production III: 1, 9
- hydrogen production VIII: 1, 9
- 4-hydroxymandelate degradation: 1, 3
- L-serine biosynthesis II: 1, 1
- salicylate biosynthesis I: 1, 2
- Kdo transfer to lipid IVA I: 1, 1
- Kdo transfer to lipid IVA II: 1, 1
- lactose degradation II: 1, 3
- L-lysine degradation VI: 1, 6
- L-rhamnose degradation II: 1, 2
- L-lactaldehyde degradation (aerobic): 1, 2
- L-lactaldehyde degradation (anaerobic): 1, 1
- hydrogen sulfide biosynthesis II (mammalian): 1, 2
- desferrioxamine E biosynthesis: 1, 2
- lupanine biosynthesis: 1, 2
- desferrioxamine B biosynthesis: 1, 2
- PWY0-1601: 1, 2
- aminopropylcadaverine biosynthesis: 1, 2
- bisucaberin biosynthesis: 1, 2
- fatty acid biosynthesis (plant mitochondria): 1, 2
- mupirocin biosynthesis: 1, 2
- D-xylose degradation IV: 1, 2
- L-arabinose degradation IV: 1, 2
- mandelate degradation I: 1, 3
- mannitol degradation I: 1, 1
- mannitol degradation II: 1, 1
- mannitol biosynthesis: 1, 1
- PWY3O-1743: 1, 1
- L-cysteine degradation III: 1, 1
- phenylmercury acetate degradation: 1, 1
- L-histidine degradation III: 1, 1
- L-glutamate degradation VI (to pyruvate): 1, 1
- conversion of succinate to propanoate: 1, 1
- propanoyl CoA degradation I: 1, 1
- S-methyl-5'-thioadenosine degradation I: 1, 1
- S-methyl-5'-thioadenosine degradation IV: 1, 1
- catechol degradation to beta-ketoadipate: 1, 3
- myo-inositol biosynthesis: 1, 2
- N-acetylglucosamine degradation II: 1, 1
- PWY-8148: 1, 1
- menaquinol-4 biosynthesis II: 1, 13
- aldoxime degradation: 1, 2
- nitrate reduction II (assimilatory): 1, 3
- nitrate reduction VII (denitrification): 1, 1
- ammonia oxidation II (anaerobic): 1, 1
- nitrifier denitrification: 1, 1
- nitrite-dependent anaerobic methane oxidation: 1, 1
- nitrogen fixation I (ferredoxin): 1, 1
- putrescine biosynthesis III: 1, 3
- superpathway of ornithine degradation: 1, 3
- L-proline biosynthesis II (from arginine): 1, 0
- L-arginine degradation VII (arginase 3 pathway): 1, 0
- L-ornithine degradation I (L-proline biosynthesis): 1, 0
- syringate degradation: 1, 3
- chloramphenicol biosynthesis: 1, 3
- superpathway of coenzyme A biosynthesis III (mammals): 1, 2
- phosphopantothenate biosynthesis II: 1, 2
- Methanobacterium thermoautotrophicum biosynthetic metabolism: 1, 1
- sucrose biosynthesis III: 1, 1
- D-sorbitol biosynthesis I: 1, 1
- sulfolactate degradation II: 1, 3
- sulfoacetaldehyde degradation I: 1, 3
- superpathway of phospholipid biosynthesis II (plants): 1, 1
- 3-phosphoinositide degradation: 1, 1
- CDP-6-deoxy-D-gulose biosynthesis: 1, 2
- 3-dimethylallyl-4-hydroxybenzoate biosynthesis: 1, 1
- beta-alanine biosynthesis II: 1, 1
- PRPP biosynthesis: 1, 1
- 4-amino-2-methyl-5-diphosphomethylpyrimidine biosynthesis: 1, 1
- PWY-8275: 1, 1
- PWY-8189: 1, 1
- pyruvate fermentation to acetate I: 1, 1
- pyruvate fermentation to acetate VII: 1, 1
- superpathway of glycolysis, pyruvate dehydrogenase, TCA, and glyoxylate bypass: 1, 2
- rutin degradation: 1, 1
- queuosine biosynthesis II (queuine salvage): 1, 1
- 2,5-xylenol and 3,5-xylenol degradation: 1, 1
- pentose phosphate pathway (oxidative branch) II: 1, 2
- succinate fermentation to butanoate: 1, 4
- dimethylsulfoniopropanoate biosynthesis III (algae and phytoplankton): 1, 1
- L-homomethionine biosynthesis: 1, 1
- acrylonitrile degradation I: 1, 8
- NADH to fumarate electron transfer: 1, 4
- roseoflavin biosynthesis: 1, 1
- ribose phosphorylation: 1, 3
- putrescine degradation III: 1, 1
- 4-methylcatechol degradation (ortho cleavage): 1, 1
- jasmonic acid biosynthesis: 1, 3
- L-phenylalanine degradation VI (Stickland reaction): 1, 6
- L-phenylalanine degradation II (anaerobic): 1, 6
- L-phenylalanine degradation IV (mammalian, via side chain): 1, 6
- superpathway of sulfide oxidation (Acidithiobacillus ferrooxidans): 1, 0
- phytate degradation II: 1, 1
- D-myo-inositol (1,4,5)-trisphosphate degradation: 1, 2
- pyochelin biosynthesis: 1, 2
- salicylate degradation IV: 1, 2
- pseudomonine biosynthesis: 1, 2
- salicortin biosynthesis: 1, 1
- benzoate biosynthesis I (CoA-dependent, beta-oxidative): 1, 1
- 8-amino-7-oxononanoate biosynthesis II: 1, 2
- 8-amino-7-oxononanoate biosynthesis IV: 1, 2
- sulfolactate degradation III: 1, 4
- coenzyme M biosynthesis II: 1, 4
- (R)-cysteate degradation: 1, 4
- acetan biosynthesis: 1, 1
- xanthan biosynthesis: 1, 1
- D-galactose degradation IV: 1, 1
- L-ascorbate degradation IV: 1, 1
- hydrogen production V: 1, 6
- superpathway of photosynthetic hydrogen production: 1, 1
- 1,4-dihydroxy-6-naphthoate biosynthesis II: 1, 1
- valproate beta-oxidation: 1, 2
- 4-oxopentanoate degradation: 1, 2
- thiamine diphosphate biosynthesis III (Staphylococcus): 1, 1
- 4-hydroxyacetophenone degradation: 1, 1
- UDP-N-acetyl-alpha-D-fucosamine biosynthesis: 1, 3
- UDP-yelosamine biosynthesis: 1, 3
- UDP-N-acetyl-alpha-D-quinovosamine biosynthesis: 1, 3
- UDP-N,N'-diacetylbacillosamine biosynthesis: 1, 3
- 2-acetamido-4-amino-2,4,6-trideoxy-alpha-D-galactosyl-diphospho-ditrans,octacis-undecaprenol biosynthesis: 1, 3
- heptadecane biosynthesis: 1, 1
- tunicamycin biosynthesis: 1, 8
- indole glucosinolate activation (herbivore attack): 1, 1
- indole-3-acetate biosynthesis V (bacteria and fungi): 1, 1
- baicalein degradation (hydrogen peroxide detoxification): 1, 2
- 7-(3-amino-3-carboxypropyl)-wyosine biosynthesis: 1, 1
- methylwyosine biosynthesis: 1, 1
- UDP-alpha-D-glucuronate biosynthesis (from myo-inositol): 1, 0
- D-glucuronate degradation I: 1, 0
- L-ascorbate biosynthesis IV (animals, D-glucuronate pathway): 1, 0
- D-arabinose degradation III: 1, 0
- lincomycin A biosynthesis: 1, 0
- (5R)-carbapenem carboxylate biosynthesis: 1, 1
- 2-chloroacrylate degradation I: 1, 1
- cyclic electron flow: 1, 1
- Rapoport-Luebering glycolytic shunt: 1, 3
- glycerol-3-phosphate to hydrogen peroxide electron transport: 1, 4
- nitrate reduction I (denitrification): 1, 1
- ursodeoxycholate biosynthesis (bacteria): 1, 1
- 5-hexynoate biosynthesis: 1, 1
- protein N-glycosylation (Haloferax volcanii): 1, 1
- L-cysteine biosynthesis II (tRNA-dependent): 1, 4
- zwittermicin A biosynthesis: 1, 1
- phylloquinol biosynthesis: 1, 1
- triclosan resistance: 1, 1
- echinomycin and triostin A biosynthesis: 1, 4
- sesamin biosynthesis: 1, 2
- justicidin B biosynthesis: 1, 2
- matairesinol biosynthesis: 1, 2
- cholesterol degradation to androstenedione III (anaerobic): 1, 1
- cholesterol degradation to androstenedione II (cholesterol dehydrogenase): 1, 1
- superpathway of tetrathionate reduction (Salmonella typhimurium): 1, 4
- sulfur oxidation IV (intracellular sulfur): 1, 4
- superpathway of thiosulfate metabolism (Desulfovibrio sulfodismutans): 1, 4
- protein S-nitrosylation and denitrosylation: 1, 1
- type IV lipoteichoic acid biosynthesis (S. pneumoniae): 1, 2
- lupulone and humulone biosynthesis: 1, 1
- colupulone and cohumulone biosynthesis: 1, 1
- adlupulone and adhumulone biosynthesis: 1, 1
- firefly bioluminescence: 1, 3
- sulfide oxidation IV (metazoa): 1, 5
- petrobactin biosynthesis: 1, 2
- vitamin K-epoxide cycle: 1, 1
- periplasmic disulfide bond formation: 1, 1
- cellulose degradation II (fungi): 1, 3
- shikimate degradation II: 1, 1
- D-gulosides conversion to D-glucosides: 1, 8
- chlorpyrifos degradation: 1, 2
- fructosyllysine and glucosyllysine metabolism: 1, 0
- arsenite methylation (bacterial): 1, 0
- arsenic detoxification (mammals): 1, 0
- pectin degradation I: 1, 1
- succinoglycan biosynthesis: 1, 1
- 9-decynoate biosynthesis: 1, 1
- L-ascorbate degradation V: 1, 0
- cytidylyl molybdenum cofactor sulfurylation: 1, 3
- cyanophycin metabolism: 1, 1
- acrylate degradation II: 1, 1
- Kdo transfer to lipid IVA (P. gingivalis): 1, 1
- xanthommatin biosynthesis: 1, 2
- acetoin degradation: 1, 1
- gallate degradation I: 1, 1
- gallate degradation II: 1, 1
- phytosterol biosynthesis (plants): 1, 1
- 24-epi-campesterol, fucosterol, and clionasterol biosynthesis (diatoms): 1, 1
- trehalose biosynthesis V: 1, 1
- acetaldehyde biosynthesis II: 1, 1
- beta-alanine biosynthesis IV: 1, 2
- beta-alanine biosynthesis I: 1, 2
- sterculate biosynthesis: 1, 1
- L-histidine degradation V: 1, 2
- glycogen biosynthesis II (from UDP-D-Glucose): 1, 1
- phenylethanol biosynthesis: 1, 3
- 2-oxoisovalerate decarboxylation to isobutanoyl-CoA: 1, 2
- wax esters biosynthesis II: 1, 2
- alkane biosynthesis II: 1, 2
- long-chain fatty acid activation: 1, 2
- oleate beta-oxidation (isomerase-dependent, yeast): 1, 2
- galactosylcyclitol biosynthesis: 1, 1
- bis(tungstenpterin) cofactor biosynthesis: 1, 1
- petroselinate biosynthesis: 1, 1
- aromatic biogenic amine degradation (bacteria): 1, 1
- betanidin degradation: 1, 2
- methyl parathion degradation: 1, 2
- paraoxon degradation: 1, 2
- diethylphosphate degradation: 1, 2
- L-arabinose degradation II: 1, 1
- alliin metabolism: 1, 0
- propanethial S-oxide biosynthesis: 1, 0
- methiin metabolism: 1, 0
- (Z)-phenylmethanethial S-oxide biosynthesis: 1, 0
- ethiin metabolism: 1, 0
- isopropylamine degradation: 1, 7
- PWY-8120: 1, 1
- itaconate degradation: 1, 1
- octaprenyl diphosphate biosynthesis: 1, 1
- menaquinol-7 biosynthesis: 1, 1
- menaquinol-6 biosynthesis: 1, 1
- dibenzothiophene desulfurization: 1, 4
- sphingosine and sphingosine-1-phosphate metabolism: 1, 2
- stearate biosynthesis I (animals and fungi): 1, 2
- ceramide and sphingolipid recycling and degradation (yeast): 1, 2
- linoleate biosynthesis II (animals): 1, 2
- oleate biosynthesis I (plants): 1, 2
- dimethylsulfoniopropanoate biosynthesis I (Wollastonia): 1, 2
- dimethylsulfoniopropanoate biosynthesis II (Spartina): 1, 2
- arsenic detoxification (plants): 1, 3
- arsenate detoxification III: 1, 3
- 3,5-dichlorocatechol degradation: 1, 2
- 3-chlorocatechol degradation I (ortho): 1, 2
- 4,5-dichlorocatechol degradation: 1, 2
- 3,4,6-trichlorocatechol degradation: 1, 2
- CMP-N-acetylneuraminate biosynthesis II (bacteria): 1, 1
- DIBOA-glucoside biosynthesis: 1, 2
- guanylyl molybdenum cofactor biosynthesis: 1, 2
- taurine degradation IV: 1, 1
- tRNA-uridine 2-thiolation (mammalian mitochondria): 1, 3
- L-alanine biosynthesis III: 1, 3
- tRNA-uridine 2-thiolation (thermophilic bacteria): 1, 3
- tRNA-uridine 2-thiolation (yeast mitochondria): 1, 3
- tRNA-uridine 2-thiolation (cytoplasmic): 1, 3
- methanol oxidation to carbon dioxide: 1, 6
- nitrate reduction VIII (dissimilatory): 1, 14
- hydrogen oxidation I (aerobic): 1, 10
- GDP-D-glycero-alpha-D-manno-heptose biosynthesis: 1, 1
- candicidin biosynthesis: 1, 4
- NADH to trimethylamine N-oxide electron transfer: 1, 2
- D-lactate to cytochrome bo oxidase electron transfer: 1, 5
- pseudouridine degradation: 1, 11
- cis-zeatin biosynthesis: 1, 1
- alkylnitronates degradation: 1, 2
- 5'-deoxyadenosine degradation II: 1, 1
- prenylated FMNH2 biosynthesis: 1, 1
- actinorhodin biosynthesis: 1, 10
- succinate to plastoquinol oxidase: 1, 9
- ergosterol biosynthesis I: 1, 1
- leukotriene biosynthesis: 1, 1
- phytol degradation: 1, 1
- indole-3-acetate biosynthesis III (bacteria): 1, 8
- indole-3-acetate biosynthesis IV (bacteria): 1, 8
- ethylene biosynthesis I (plants): 1, 2
- 2'-deoxymugineic acid phytosiderophore biosynthesis: 1, 2
- L-methionine degradation I (to L-homocysteine): 1, 2
- S-adenosyl-L-methionine biosynthesis: 1, 2
- spermine biosynthesis: 1, 1
- sedoheptulose bisphosphate bypass: 1, 4
- sphingolipid biosynthesis (plants): 1, 1
- ceramide de novo biosynthesis: 1, 1
- N-3-oxalyl-L-2,3-diaminopropanoate biosynthesis: 1, 1
- D-cycloserine biosynthesis: 1, 1
- shikimate degradation I: 1, 1
- D-sorbitol degradation II: 1, 2
- indolmycin biosynthesis: 1, 0
- nicotine degradation II (pyrrolidine pathway): 1, 1
- assimilatory sulfate reduction II: 1, 2
- sulfite oxidation III: 1, 2
- thiamine diphosphate biosynthesis IV (eukaryotes): 1, 1
- acyl-CoA hydrolysis: 1, 4
- thioredoxin pathway: 1, 1
- thiosulfate disproportionation IV (rhodanese): 1, 5
- L-threonine degradation V: 1, 5
- glycine biosynthesis IV: 1, 1
- oleandomycin activation/inactivation: 1, 2
- trehalose biosynthesis III: 1, 1
- L-tryptophan degradation VIII (to tryptophol): 1, 5
- L-tryptophan degradation IV (via indole-3-lactate): 1, 5
- indole-3-acetate biosynthesis VI (bacteria): 1, 5
- L-tryptophan degradation XIII (Stickland reaction): 1, 5
- (S)-reticuline biosynthesis I: 1, 5
- atromentin biosynthesis: 1, 5
- rosmarinic acid biosynthesis I: 1, 5
- L-tyrosine degradation II: 1, 5
- L-tyrosine degradation V (Stickland reaction): 1, 5
- L-tyrosine degradation IV (to 4-methylphenol): 1, 5
- L-tyrosine degradation III: 1, 5
- 4-hydroxybenzoate biosynthesis I (eukaryotes): 1, 5
- L-tyrosine degradation I: 1, 5
- 4-hydroxyphenylpyruvate biosynthesis: 1, 5
- UDP-alpha-D-xylose biosynthesis: 1, 1
- UDP-N-acetyl-D-galactosamine biosynthesis I: 1, 1
- superpathway of UDP-glucose-derived O-antigen building blocks biosynthesis: 1, 2
- colanic acid building blocks biosynthesis: 1, 2
- UDP-alpha-D-galactose biosynthesis: 1, 2
- mycolyl-arabinogalactan-peptidoglycan complex biosynthesis: 1, 2
- UDP-alpha-D-glucuronate biosynthesis (from UDP-glucose): 1, 1
- pyrimidine nucleobases salvage I: 1, 1
- allantoin degradation to glyoxylate II: 1, 1
- allantoin degradation to glyoxylate I: 1, 1
- allantoin degradation to glyoxylate III: 1, 1
- D-arabitol degradation: 1, 2
- xylitol degradation: 1, 2

Biomass reaction biomass: 2.234 L-arginine + 5.567 L-cysteine + 6.678 L-glutamate + 7.789 L-glutamine + 1.123 L-alanine + 8.89 glycine + 3.345 L-asparagine + 4.456 L-aspartate + 9.901 L-histidine + 0.012 L-isoleucine + 1.321 L-leucine + 2.432 L-lysine + 3.543 L-methionine + 4.654 L-ornithine + 5.765 L-phenylalanine + 6.876 L-proline + 7.987 L-serine + 8.098 L-threonine + 9.109 L-tryptophan + 0.21 L-tyrosine + 1.111 L-valine + 2.222 D-glycerate => Bio